Energy Production and Conversion in an organism or community that the file does not name
Subsystem of SRR9205675.asm1 (Gibbons-Lab/2021_microbiome_course_data), a genome-scale metabolic model of an organism or community that the file does not name. It holds 8 reactions and 7 genes.
The model file names no subsystems; reactions are grouped by the subsystem or pathway that their identifiers have in BiGG, VMH, KEGG or MetaCyc, so a group may be only a fragment of its pathway.

- H+ + Pyruvate + Thiamine diphosphate -> CO2 + Hydroxy ethyl Thiamin diphosphate in the cytosol. Acetolactate synthase (EC 2.2.1.6), encoded by k141_63_141. MetaNetX MNXR95272.
- FADH2 + Menaquinone 7 -> FAD + Menaquinol 7 in the cytosol. FADH2 dehydrogenase (menaquinone 7 as acceptor), encoded by k141_119_151.
- Isocitrate + NADP+ <-> H+ + NADPH + Oxalosuccinate in the cytosol. Isocitrate:NADP+ oxidoreductase (decarboxylating), encoded by k141_177_9.
- H+ + Oxalosuccinate -> 2-Oxoglutarate + CO2 in the cytosol. Oxalosuccinate carboxy-lyase (2-oxoglutarate-forming), encoded by k141_177_9.
- ATP + Sedoheptulose 7-phosphate -> ADP + Sedoheptulose 1,7-bisphosphate + H+ in the cytosol. Phosphofructokinase (s7p), encoded by k141_109_1.
- H2O + Menaquinone 7 + Pyruvate -> Acetate + CO2 + Menaquinol 7 in the cytosol. Pyruvate:menaquinone oxidoreductase, encoded by k141_13_35.
- Acetate + ATP + CoA -> Acetyl-CoA + AMP + Diphosphate in the cytosol. Acetyl-CoA synthetase, encoded by k141_63_38.
- FAD + 2 H+ + Menaquinone 7 + Succinate -> FADH2 + Fumarate + Menaquinol 7 in the cytosol. Succinate dehydrogenase dehydrogenase (menaquinone 8 as acceptor), encoded by k141_107_128.

Genes: k141_63_141, k141_63_38, k141_119_151, k141_177_9, k141_109_1, k141_13_35, k141_107_128